test (arendma/Crekapp): Cysteine metabolism
Organism: an organism or community that the file does not name
69 reactions and 20 genes.

- H2O + L-Cystine => Ammonium + Pyruvate + Thiocysteine in the chloroplast. cystathionine beta-lyase, cystine (EC 4.4.1.8), encoded by A0A2K3CUB3.
- H+ + Hydrogen sulfide + Ammonium + Pyruvate => L-Cysteine + H2O in the chloroplast. cystathionine beta-lyase (EC 4.4.1.8), encoded by A0A2K3CUB3.
- L-Cysteine + O2 => pmet_CYSDO in the chloroplast. cysteine dioxygenase (arm), encoded by A0A2K3DWK5 or A8IE68.
- pmet_CYSDO [chloroplast] + 7.716e-05 prot_A0A2K3DWK5 [cytosol] => 3-Sulfino-L-alanine [chloroplast] + H+ [chloroplast]. cysteine dioxygenase (No1), encoded by A0A2K3DWK5.
- 3-Sulfino-L-alanine + 2-Oxoglutarate => pmet_AATG in the chloroplast. aspartate aminotransferase, glutamate forming (arm), encoded by A8I263 or A8J129 or A0A2K3E3U1.
- 1.2801e-06 prot_A8I263 [cytosol] + pmet_AATG [chloroplast] => 3-Sulfinopyruvate [chloroplast] + L-Glutamate [chloroplast]. aspartate aminotransferase, glutamate forming (No1), encoded by A8I263.
- L-Glutamate + Mercaptopyruvate => pmet_CYSAT in the chloroplast. aspartate aminotransferase, cysteine forming, mitochondria (arm), encoded by A8I263 or A8J129 or A0A2K3DMH6.
- 4.1459e-07 prot_A8I263 [cytosol] + pmet_CYSAT [chloroplast] => 2-Oxoglutarate [chloroplast] + L-Cysteine [chloroplast]. aspartate aminotransferase, cysteine forming, mitochondria (No1), encoded by A8I263.
- 2-Oxoglutarate + L-Cysteate => pmet_AATC in the chloroplast. aspartate aminotransferase, cysteate forming (arm), encoded by A8I263 or A8J129 or A0A2K3E3U1.
- 1.2801e-06 prot_A8I263 [cytosol] + pmet_AATC [chloroplast] => 3-Sulfopyruvate [chloroplast] + L-Glutamate [chloroplast]. aspartate aminotransferase, cysteate forming (No1), encoded by A8I263.
- 3-Sulfopyruvate + L-Glutamate => pmet_AATC_REV in the chloroplast. aspartate aminotransferase, cysteate forming (reversible) (arm), encoded by A8I263 or A8J129 or A0A2K3E3U1.
- 4.1459e-07 prot_A8I263 [cytosol] + pmet_AATC_REV [chloroplast] => 2-Oxoglutarate [chloroplast] + L-Cysteate [chloroplast]. aspartate aminotransferase, cysteate forming (reversible) (No1), encoded by A8I263.
- 4.1459e-07 prot_A8J129 [cytosol] + pmet_AATC_REV [chloroplast] => 2-Oxoglutarate [chloroplast] + L-Cysteate [chloroplast]. aspartate aminotransferase, cysteate forming (reversible) (No2), encoded by A8J129.
- 4.1459e-07 prot_A0A2K3E3U1 [cytosol] + pmet_AATC_REV [chloroplast] => 2-Oxoglutarate [chloroplast] + L-Cysteate [chloroplast]. aspartate aminotransferase, cysteate forming (reversible) (No3), encoded by A0A2K3E3U1.
- 1.2801e-06 prot_A8J129 [cytosol] + pmet_AATC [chloroplast] => 3-Sulfopyruvate [chloroplast] + L-Glutamate [chloroplast]. aspartate aminotransferase, cysteate forming (No2), encoded by A8J129.
- 1.2801e-06 prot_A0A2K3E3U1 [cytosol] + pmet_AATC [chloroplast] => 3-Sulfopyruvate [chloroplast] + L-Glutamate [chloroplast]. aspartate aminotransferase, cysteate forming (No3), encoded by A0A2K3E3U1.
- 4.1459e-07 prot_A8J129 [cytosol] + pmet_CYSAT [chloroplast] => 2-Oxoglutarate [chloroplast] + L-Cysteine [chloroplast]. aspartate aminotransferase, cysteine forming, mitochondria (No2), encoded by A8J129.
- 4.1459e-07 prot_A0A2K3DMH6 [cytosol] + pmet_CYSAT [chloroplast] => 2-Oxoglutarate [chloroplast] + L-Cysteine [chloroplast]. aspartate aminotransferase, cysteine forming, mitochondria (No3), encoded by A0A2K3DMH6.
- 1.2801e-06 prot_A8J129 [cytosol] + pmet_AATG [chloroplast] => 3-Sulfinopyruvate [chloroplast] + L-Glutamate [chloroplast]. aspartate aminotransferase, glutamate forming (No2), encoded by A8J129.
- 1.2801e-06 prot_A0A2K3E3U1 [cytosol] + pmet_AATG [chloroplast] => 3-Sulfinopyruvate [chloroplast] + L-Glutamate [chloroplast]. aspartate aminotransferase, glutamate forming (No3), encoded by A0A2K3E3U1.
- pmet_CYSDO [chloroplast] + 7.716e-05 prot_A8IE68 [cytosol] => 3-Sulfino-L-alanine [chloroplast] + H+ [chloroplast]. cysteine dioxygenase (No2), encoded by A8IE68.
- Acetyl-CoA + L-Serine => pmet_SAT in the chloroplast. serine O-acetyltransferase (arm), encoded by A8JDD3 or Q8LPN9.
- pmet_SAT [chloroplast] + 2.356e-06 prot_A8JDD3 [cytosol] => O-Acetyl-L-serine [chloroplast] + CoA [chloroplast]. serine O-acetyltransferase (No1), encoded by A8JDD3.
- O-Acetyl-L-serine + Hydrogen sulfide => pmet_CYSS in the chloroplast. cysteine synthase (arm), encoded by A8JFA4 or A8ISA9 or A0A2K3DX63 or A0A2K3DH20.
- 1.1973e-06 prot_A8JFA4 [cytosol] + pmet_CYSS [chloroplast] => Acetate [chloroplast] + L-Cysteine [chloroplast]. cysteine synthase (No1), encoded by A8JFA4.
- 1.1973e-06 prot_A8ISA9 [cytosol] + pmet_CYSS [chloroplast] => Acetate [chloroplast] + L-Cysteine [chloroplast]. cysteine synthase (No2), encoded by A8ISA9.
- 1.1973e-06 prot_A0A2K3DX63 [cytosol] + pmet_CYSS [chloroplast] => Acetate [chloroplast] + L-Cysteine [chloroplast]. cysteine synthase (No3), encoded by A0A2K3DX63.
- 1.1973e-06 prot_A0A2K3DH20 [cytosol] + pmet_CYSS [chloroplast] => Acetate [chloroplast] + L-Cysteine [chloroplast]. cysteine synthase (No4), encoded by A0A2K3DH20.
- O-Acetyl-L-serine + Reduced thioredoxin + Thiosulfate => pmet_CYSS_trdrd in the chloroplast. cysteine synthase, thioredoxin (arm), encoded by (Q84XR8 and A0A2K3DH20) or (A0A2K3DSC9 and A0A2K3DH20) or (Q84XS2 and A0A2K3DH20) or (Q84XR8 and A8JFA4) or (A0A2K3DSC9 and A8JFA4) or (Q84XS2 and A8JFA4) or (Q84XR8 and A0A2K3DX63) or (A0A2K3DSC9 and A0A2K3DX63) or (Q84XS2 and A0A2K3DX63) or (Q84XR8 and A8ISA9) or (A0A2K3DSC9 and A8ISA9) or (Q84XS2 and A8ISA9).
- 1.1973e-06 prot_A0A2K3DH20 [cytosol] + pmet_CYSS_trdrd [chloroplast] + 1.1973e-06 prot_Q84XR8 [cytosol] => Acetate [chloroplast] + L-Cysteine [chloroplast] + H+ [chloroplast] + HSO3- [chloroplast] + Oxidized thioredoxin [chloroplast]. cysteine synthase, thioredoxin (No1), encoded by Q84XR8 and A0A2K3DH20.
- 1.1973e-06 prot_A0A2K3DH20 [cytosol] + pmet_CYSS_trdrd [chloroplast] + 1.1973e-06 prot_A0A2K3DSC9 [cytosol] => Acetate [chloroplast] + L-Cysteine [chloroplast] + H+ [chloroplast] + HSO3- [chloroplast] + Oxidized thioredoxin [chloroplast]. cysteine synthase, thioredoxin (No2), encoded by A0A2K3DSC9 and A0A2K3DH20.
- 1.1973e-06 prot_A0A2K3DH20 [cytosol] + pmet_CYSS_trdrd [chloroplast] + 1.1973e-06 prot_Q84XS2 [cytosol] => Acetate [chloroplast] + L-Cysteine [chloroplast] + H+ [chloroplast] + HSO3- [chloroplast] + Oxidized thioredoxin [chloroplast]. cysteine synthase, thioredoxin (No3), encoded by Q84XS2 and A0A2K3DH20.
- 1.1973e-06 prot_A8JFA4 [cytosol] + pmet_CYSS_trdrd [chloroplast] + 1.1973e-06 prot_Q84XR8 [cytosol] => Acetate [chloroplast] + L-Cysteine [chloroplast] + H+ [chloroplast] + HSO3- [chloroplast] + Oxidized thioredoxin [chloroplast]. cysteine synthase, thioredoxin (No4), encoded by Q84XR8 and A8JFA4.
- 1.1973e-06 prot_A8JFA4 [cytosol] + pmet_CYSS_trdrd [chloroplast] + 1.1973e-06 prot_A0A2K3DSC9 [cytosol] => Acetate [chloroplast] + L-Cysteine [chloroplast] + H+ [chloroplast] + HSO3- [chloroplast] + Oxidized thioredoxin [chloroplast]. cysteine synthase, thioredoxin (No5), encoded by A0A2K3DSC9 and A8JFA4.
- 1.1973e-06 prot_A8JFA4 [cytosol] + pmet_CYSS_trdrd [chloroplast] + 1.1973e-06 prot_Q84XS2 [cytosol] => Acetate [chloroplast] + L-Cysteine [chloroplast] + H+ [chloroplast] + HSO3- [chloroplast] + Oxidized thioredoxin [chloroplast]. cysteine synthase, thioredoxin (No6), encoded by Q84XS2 and A8JFA4.
- 1.1973e-06 prot_A0A2K3DX63 [cytosol] + pmet_CYSS_trdrd [chloroplast] + 1.1973e-06 prot_Q84XR8 [cytosol] => Acetate [chloroplast] + L-Cysteine [chloroplast] + H+ [chloroplast] + HSO3- [chloroplast] + Oxidized thioredoxin [chloroplast]. cysteine synthase, thioredoxin (No7), encoded by Q84XR8 and A0A2K3DX63.
- 1.1973e-06 prot_A0A2K3DX63 [cytosol] + pmet_CYSS_trdrd [chloroplast] + 1.1973e-06 prot_A0A2K3DSC9 [cytosol] => Acetate [chloroplast] + L-Cysteine [chloroplast] + H+ [chloroplast] + HSO3- [chloroplast] + Oxidized thioredoxin [chloroplast]. cysteine synthase, thioredoxin (No8), encoded by A0A2K3DSC9 and A0A2K3DX63.
- 1.1973e-06 prot_A0A2K3DX63 [cytosol] + pmet_CYSS_trdrd [chloroplast] + 1.1973e-06 prot_Q84XS2 [cytosol] => Acetate [chloroplast] + L-Cysteine [chloroplast] + H+ [chloroplast] + HSO3- [chloroplast] + Oxidized thioredoxin [chloroplast]. cysteine synthase, thioredoxin (No9), encoded by Q84XS2 and A0A2K3DX63.
- 1.1973e-06 prot_A8ISA9 [cytosol] + pmet_CYSS_trdrd [chloroplast] + 1.1973e-06 prot_Q84XR8 [cytosol] => Acetate [chloroplast] + L-Cysteine [chloroplast] + H+ [chloroplast] + HSO3- [chloroplast] + Oxidized thioredoxin [chloroplast]. cysteine synthase, thioredoxin (No10), encoded by Q84XR8 and A8ISA9.
- 1.1973e-06 prot_A8ISA9 [cytosol] + pmet_CYSS_trdrd [chloroplast] + 1.1973e-06 prot_A0A2K3DSC9 [cytosol] => Acetate [chloroplast] + L-Cysteine [chloroplast] + H+ [chloroplast] + HSO3- [chloroplast] + Oxidized thioredoxin [chloroplast]. cysteine synthase, thioredoxin (No11), encoded by A0A2K3DSC9 and A8ISA9.
- 1.1973e-06 prot_A8ISA9 [cytosol] + pmet_CYSS_trdrd [chloroplast] + 1.1973e-06 prot_Q84XS2 [cytosol] => Acetate [chloroplast] + L-Cysteine [chloroplast] + H+ [chloroplast] + HSO3- [chloroplast] + Oxidized thioredoxin [chloroplast]. cysteine synthase, thioredoxin (No12), encoded by Q84XS2 and A8ISA9.
- pmet_SAT [chloroplast] + 2.356e-06 prot_Q8LPN9 [cytosol] => O-Acetyl-L-serine [chloroplast] + CoA [chloroplast]. serine O-acetyltransferase (No2), encoded by Q8LPN9.
- Acetyl-CoA + L-Serine => pmet_SATm in the mitochondria. serine O-acetyltransferase, mitochondria (arm), encoded by A8JDD3 or Q8LPN9.
- 2.356e-06 prot_A8JDD3 [cytosol] + pmet_SATm [mitochondria] => O-Acetyl-L-serine [mitochondria] + CoA [mitochondria]. serine O-acetyltransferase, mitochondria (No1), encoded by A8JDD3.
- 2.356e-06 prot_Q8LPN9 [cytosol] + pmet_SATm [mitochondria] => O-Acetyl-L-serine [mitochondria] + CoA [mitochondria]. serine O-acetyltransferase, mitochondria (No2), encoded by Q8LPN9.
- 2-Oxoglutarate + L-Cysteate => pmet_AATCm in the mitochondria. aspartate aminotransferase, cysteate forming, mitochondria (arm), encoded by A8I263 or A8J129 or A0A2K3DMH6 or A0A2K3E3U1.
- 1.2801e-06 prot_A8I263 [cytosol] + pmet_AATCm [mitochondria] => 3-Sulfopyruvate [mitochondria] + L-Glutamate [mitochondria]. aspartate aminotransferase, cysteate forming, mitochondria (No1), encoded by A8I263.
- 3-Sulfopyruvate + L-Glutamate => pmet_AATCm_REV in the mitochondria. aspartate aminotransferase, cysteate forming, mitochondria (reversible) (arm), encoded by A8I263 or A8J129 or A0A2K3DMH6 or A0A2K3E3U1.
- 4.1459e-07 prot_A8I263 [cytosol] + pmet_AATCm_REV [mitochondria] => 2-Oxoglutarate [mitochondria] + L-Cysteate [mitochondria]. aspartate aminotransferase, cysteate forming, mitochondria (reversible) (No1), encoded by A8I263.
- 3-Sulfino-L-alanine + 2-Oxoglutarate => pmet_AATGm in the mitochondria. aspartate aminotransferase, glutamate forming, mitochondria (arm), encoded by A8I263 or A8J129 or A0A2K3DMH6 or A0A2K3E3U1.
- 1.2801e-06 prot_A8I263 [cytosol] + pmet_AATGm [mitochondria] => 3-Sulfinopyruvate [mitochondria] + L-Glutamate [mitochondria]. aspartate aminotransferase, glutamate forming, mitochondria (No1), encoded by A8I263.
- L-Glutamate + Mercaptopyruvate => pmet_CYSATm in the mitochondria. aspartate aminotransferase, cysteine forming (arm), encoded by A8I263 or A8J129.
- 4.1459e-07 prot_A8I263 [cytosol] + pmet_CYSATm [mitochondria] => 2-Oxoglutarate [mitochondria] + L-Cysteine [mitochondria]. aspartate aminotransferase, cysteine forming (No1), encoded by A8I263.
- 4.1459e-07 prot_A8J129 [cytosol] + pmet_CYSATm [mitochondria] => 2-Oxoglutarate [mitochondria] + L-Cysteine [mitochondria]. aspartate aminotransferase, cysteine forming (No2), encoded by A8J129.
- 1.2801e-06 prot_A8J129 [cytosol] + pmet_AATGm [mitochondria] => 3-Sulfinopyruvate [mitochondria] + L-Glutamate [mitochondria]. aspartate aminotransferase, glutamate forming, mitochondria (No2), encoded by A8J129.
- 1.2801e-06 prot_A0A2K3DMH6 [cytosol] + pmet_AATGm [mitochondria] => 3-Sulfinopyruvate [mitochondria] + L-Glutamate [mitochondria]. aspartate aminotransferase, glutamate forming, mitochondria (No3), encoded by A0A2K3DMH6.
- 1.2801e-06 prot_A0A2K3E3U1 [cytosol] + pmet_AATGm [mitochondria] => 3-Sulfinopyruvate [mitochondria] + L-Glutamate [mitochondria]. aspartate aminotransferase, glutamate forming, mitochondria (No4), encoded by A0A2K3E3U1.
- 4.1459e-07 prot_A8J129 [cytosol] + pmet_AATCm_REV [mitochondria] => 2-Oxoglutarate [mitochondria] + L-Cysteate [mitochondria]. aspartate aminotransferase, cysteate forming, mitochondria (reversible) (No2), encoded by A8J129.
- 4.1459e-07 prot_A0A2K3DMH6 [cytosol] + pmet_AATCm_REV [mitochondria] => 2-Oxoglutarate [mitochondria] + L-Cysteate [mitochondria]. aspartate aminotransferase, cysteate forming, mitochondria (reversible) (No3), encoded by A0A2K3DMH6.
- 4.1459e-07 prot_A0A2K3E3U1 [cytosol] + pmet_AATCm_REV [mitochondria] => 2-Oxoglutarate [mitochondria] + L-Cysteate [mitochondria]. aspartate aminotransferase, cysteate forming, mitochondria (reversible) (No4), encoded by A0A2K3E3U1.
- 1.2801e-06 prot_A8J129 [cytosol] + pmet_AATCm [mitochondria] => 3-Sulfopyruvate [mitochondria] + L-Glutamate [mitochondria]. aspartate aminotransferase, cysteate forming, mitochondria (No2), encoded by A8J129.
- 1.2801e-06 prot_A0A2K3DMH6 [cytosol] + pmet_AATCm [mitochondria] => 3-Sulfopyruvate [mitochondria] + L-Glutamate [mitochondria]. aspartate aminotransferase, cysteate forming, mitochondria (No3), encoded by A0A2K3DMH6.
- 1.2801e-06 prot_A0A2K3E3U1 [cytosol] + pmet_AATCm [mitochondria] => 3-Sulfopyruvate [mitochondria] + L-Glutamate [mitochondria]. aspartate aminotransferase, cysteate forming, mitochondria (No4), encoded by A0A2K3E3U1.
- ATP + L-Cysteine + tRNA(Cys) => pmet_CYSTL in the cytosol. cysteine---tRNA ligase (arm), encoded by A0A2K3DWZ7 or A0A2K3E8I8.
- pmet_CYSTL + 2.6969e-05 prot_A0A2K3DWZ7 => AMP + L-Cysteinyl-tRNA(Cys) + H+ + Diphosphate in the cytosol. cysteine---tRNA ligase (No1), encoded by A0A2K3DWZ7.
- L-Cysteinyl-tRNA(Cys) + H2O => pmet_CYSTAH in the cytosol. Cysteine-tRNA aminoacylhydrolase (arm), encoded by A0A2K3CS54 or A0A2K3E085.
- 0.00021368 prot_A0A2K3CS54 + pmet_CYSTAH => L-Cysteine + tRNA(Cys) in the cytosol. Cysteine-tRNA aminoacylhydrolase (No1), encoded by A0A2K3CS54.
- 0.00021368 prot_A0A2K3E085 + pmet_CYSTAH => L-Cysteine + tRNA(Cys) in the cytosol. Cysteine-tRNA aminoacylhydrolase (No2), encoded by A0A2K3E085.
- pmet_CYSTL + 2.6969e-05 prot_A0A2K3E8I8 => AMP + L-Cysteinyl-tRNA(Cys) + H+ + Diphosphate in the cytosol. cysteine---tRNA ligase (No2), encoded by A0A2K3E8I8.

Genes: A0A2K3CUB3, A8I263, A8J129, A0A2K3E3U1, A0A2K3DMH6, A0A2K3DWK5, A8IE68, A8JFA4, A8ISA9, A0A2K3DX63, A0A2K3DH20, Q84XR8, A0A2K3DSC9, Q84XS2, A0A2K3DWZ7, A0A2K3E8I8, A0A2K3CS54, A0A2K3E085, A8JDD3, Q8LPN9